Organism: Rattus norvegicus
Category: Metabolic

Reactions and transport
1. NADH + Dihydroxyacetone phosphate + Hydrogen Ion => NAD + Glycerol 3-phosphate; catalyst: Glycerol-3-phosphate dehydrogenase [NAD(+)], cytoplasmic (Gpd1l)
2. Oleoyl-CoA + Glycerol 3-phosphate => Coenzyme A + LPA(18:1(9Z)/0:0); catalyst: Glycerol-3-phosphate acyltransferase 2, mitochondrial (Gpat2)
3. Transport: LPA(18:1(9Z)/0:0) [Mitochondrial Outer Membrane] => LPA(18:1(9Z)/0:0) [Endoplasmic Reticulum Membrane]
4. LPA(18:1(9Z)/0:0) + Meadoyl-CoA => Coenzyme A + PA(18:1(9Z)/20:3(5Z,8Z,11Z)); catalyst: 1-acylglycerol-3-phosphate O-acyltransferase 1
5. PA(18:1(9Z)/20:3(5Z,8Z,11Z)) + Water => DG(18:1(9Z)/20:3(5Z,8Z,11Z)/0:0) + Phosphate; catalyst: Lipin 2
6. DG(18:1(9Z)/20:3(5Z,8Z,11Z)/0:0) + Arachidonyl-CoA => Coenzyme A + TG(18:1(9Z)/20:3(5Z,8Z,11Z)/20:4(5Z,8Z,11Z,14Z)); catalyst: Diacylglycerol O-acyltransferase (Dgat1)

Linked pathways
Glycolysis via Dihydroxyacetone phosphate

Proteins
Glycerol-3-phosphate dehydrogenase [NAD(+)] (Gpd1l, D3ZAP9); Glycerol-3-phosphate acyltransferase 2, mitochondrial (Gpat2, D3ZI76); 1-acylglycerol-3-phosphate O-acyltransferase 1; Lipin 2; Diacylglycerol O-acyltransferase 1 (Dgat1, Q9ERM3)

Metabolites
Arachidonyl-CoA; Coenzyme A; DG(18:1(9Z)/20:3(5Z,8Z,11Z)/0:0); Dihydroxyacetone phosphate; Glycerol 3-phosphate; Hydrogen Ion; LPA(18:1(9Z)/0:0); Meadoyl-CoA; NAD; NADH; Oleoyl-CoA; PA(18:1(9Z)/20:3(5Z,8Z,11Z)); Phosphate; TG(18:1(9Z)/20:3(5Z,8Z,11Z)/20:4(5Z,8Z,11Z,14Z)); Water

Description
A triglyceride (TG, triacylglycerol, TAG, or triacylglyceride) is an ester derived from glycerol and three fatty acids. Triglycerides are the main constituents of body fat in humans and other animals, as well as vegetable fat. They are also present in the blood to enable the bidirectional transference of adipose fat and blood glucose from the liver, and are a major component of human skin oils (Wikipedia). De novo biosynthesis of triglycerides is also known as the phosphatidic acid pathway, and it is mainly associated with the liver and adipose tissue. All membrane-localized enzymes are coloured dark green in the image. First, dihydroxyacetone phosphate (or glycerone phosphate) from glycolysis is used by the cytosolic enzyme glycerol-3-phosphate dehydrogenase [NAD(+)] to synthesize sn-glycerol 3-phosphate. Second, the mitochondrial outer membrane enzyme glycerol-3-phosphate acyltransferase esterifies an acyl-group to the sn-1 position of sn-glycerol 3-phosphate to form 1-acyl-sn-glycerol 3-phosphate (lysophosphatidic acid or LPA). The next three steps are localized to the endoplasmic reticulum membrane. The enzyme 1-acyl-sn-glycerol-3-phosphate acyltransferase converts LPA into phosphatidic acid (1,2-diacyl-sn-glycerol 3-phosphate) by esterifying an acyl-group to the sn-2 position of the glycerol backbone. Next, magnesium-dependent phosphatidate phosphatase catalyzes the conversion of phosphatidic acid into diacylglycerol. Last, the enzyme diacylglycerol O-acyltransferase synthesizes triacylglycerol from diacylglycerol and a fatty acyl-CoA.

Pathway: De Novo Triacylglycerol Biosynthesis TG(18:1(9Z)/20:3(5Z,8Z,11Z)/20:4(5Z,8Z,11Z,14Z)) (SMP0090548, PW091568)